Pathway: Metabolic pathways - Paraburkholderia atlantica CCGE1002 (part 1 of 11)
KEGG pathway bge01100
Organism: Paraburkholderia atlantica CCGE1002 (Prokaryotes > Bacteria > Betaproteobacteria > Paraburkholderia)
Genes are placed on KEGG's reference pathway by orthology. The organism may not use every step.
Class: Pathway map

[Fatty acid biosynthesis, elongation (module M00083, complete in this genome)]
Step 1: Acetyl-[acyl-carrier protein] + Malonyl-[acyl-carrier protein] <=> Acetoacetyl-[acp]. Acetyl-[acyl-carrier protein] + Malonyl-[acyl-carrier protein] <=> Acetoacetyl-[acp] + CO2 + Acyl-carrier protein (R04355, EC 2.3.1.179, 2.3.1.41). Catalysed by 3-oxoacyl-[acyl-carrier-protein] synthase I: BC1002_2265, BC1002_2269; 3-oxoacyl-[acyl-carrier-protein] synthase II: BC1002_2139, BC1002_2266.
Step 2: Acetoacetyl-[acp] <=> (3R)-3-Hydroxybutanoyl-[acyl-carrier protein]. (3R)-3-Hydroxybutanoyl-[acyl-carrier protein] + NADP+ <=> Acetoacetyl-[acp] + NADPH + H+ (R04533, EC 1.1.1.100). Catalysed by 3-oxoacyl-[acyl-carrier protein] reductase: BC1002_0791, BC1002_0914, BC1002_1052, BC1002_1216, BC1002_1615, BC1002_2141, BC1002_2267, BC1002_5128, BC1002_5397, BC1002_5619, BC1002_6020, BC1002_6574.
Step 3: (3R)-3-Hydroxybutanoyl-[acyl-carrier protein] <=> But-2-enoyl-[acyl-carrier protein]. (3R)-3-Hydroxybutanoyl-[acyl-carrier protein] <=> But-2-enoyl-[acyl-carrier protein] + H2O (R04428, EC 4.2.1.59). Catalysed by 3-hydroxyacyl-[acyl-carrier-protein] dehydratase: BC1002_1762.
Step 4: But-2-enoyl-[acyl-carrier protein] <=> Butyryl-[acp]. Butyryl-[acp] + NAD+ <=> But-2-enoyl-[acyl-carrier protein] + NADH + H+ (R04429, EC 1.3.1.9). Catalysed by enoyl-[acyl-carrier protein] reductase I: BC1002_5544; enoyl-[acyl-carrier protein] reductase / trans-2-enoyl-CoA reductase (NAD+): BC1002_1544. Alternatively: Butyryl-[acp] + NADP+ <=> But-2-enoyl-[acyl-carrier protein] + NADPH + H+ (R04430, EC 1.3.1.10). Catalysed by enoyl-[acyl-carrier protein] reductase I: BC1002_5544.
Step 5: Butyryl-[acp] + Malonyl-[acyl-carrier protein] <=> 3-Oxohexanoyl-[acp]. Butyryl-[acp] + Malonyl-[acyl-carrier protein] <=> 3-Oxohexanoyl-[acp] + CO2 + Acyl-carrier protein (R04952, EC 2.3.1.179, 2.3.1.41). Catalysed by 3-oxoacyl-[acyl-carrier-protein] synthase I: BC1002_2265, BC1002_2269; 3-oxoacyl-[acyl-carrier-protein] synthase II: BC1002_2139, BC1002_2266.
Step 6: 3-Oxohexanoyl-[acp] <=> (3R)-3-Hydroxyhexanoyl-[acyl-carrier protein]. (3R)-3-Hydroxyhexanoyl-[acyl-carrier protein] + NADP+ <=> 3-Oxohexanoyl-[acp] + NADPH + H+ (R04953, EC 1.1.1.100). Catalysed by 3-oxoacyl-[acyl-carrier protein] reductase: BC1002_0791, BC1002_0914, BC1002_1052, BC1002_1216, BC1002_1615, BC1002_2141, BC1002_2267, BC1002_5128, BC1002_5397, BC1002_5619, BC1002_6020, BC1002_6574.
Step 7: (3R)-3-Hydroxyhexanoyl-[acyl-carrier protein] <=> trans-Hex-2-enoyl-[acp]. (3R)-3-Hydroxyhexanoyl-[acyl-carrier protein] <=> trans-Hex-2-enoyl-[acp] + H2O (R04954, EC 4.2.1.59). Catalysed by 3-hydroxyacyl-[acyl-carrier-protein] dehydratase: BC1002_1762.
Step 8: trans-Hex-2-enoyl-[acp] <=> Hexanoyl-[acp]. Hexanoyl-[acp] + NAD+ <=> trans-Hex-2-enoyl-[acp] + NADH + H+ (R04955, EC 1.3.1.9). Catalysed by enoyl-[acyl-carrier protein] reductase I: BC1002_5544; enoyl-[acyl-carrier protein] reductase / trans-2-enoyl-CoA reductase (NAD+): BC1002_1544. Alternatively: Hexanoyl-[acp] + NADP+ <=> trans-Hex-2-enoyl-[acp] + NADPH + H+ (R04956, EC 1.3.1.10). Catalysed by enoyl-[acyl-carrier protein] reductase I: BC1002_5544.
Step 9: Hexanoyl-[acp] + Malonyl-[acyl-carrier protein] <=> 3-Oxooctanoyl-[acp]. Hexanoyl-[acp] + Malonyl-[acyl-carrier protein] <=> 3-Oxooctanoyl-[acp] + CO2 + Acyl-carrier protein (R04957, EC 2.3.1.179, 2.3.1.41). Catalysed by 3-oxoacyl-[acyl-carrier-protein] synthase I: BC1002_2265, BC1002_2269; 3-oxoacyl-[acyl-carrier-protein] synthase II: BC1002_2139, BC1002_2266.
Step 10: 3-Oxooctanoyl-[acp] <=> (3R)-3-Hydroxyoctanoyl-[acyl-carrier protein]. (3R)-3-Hydroxyoctanoyl-[acyl-carrier protein] + NADP+ <=> 3-Oxooctanoyl-[acp] + NADPH + H+ (R04536, EC 1.1.1.100). Catalysed by 3-oxoacyl-[acyl-carrier protein] reductase: BC1002_0791, BC1002_0914, BC1002_1052, BC1002_1216, BC1002_1615, BC1002_2141, BC1002_2267, BC1002_5128, BC1002_5397, BC1002_5619, BC1002_6020, BC1002_6574.
Step 11: (3R)-3-Hydroxyoctanoyl-[acyl-carrier protein] <=> trans-Oct-2-enoyl-[acp]. (3R)-3-Hydroxyoctanoyl-[acyl-carrier protein] <=> trans-Oct-2-enoyl-[acp] + H2O (R04537, EC 4.2.1.59). Catalysed by 3-hydroxyacyl-[acyl-carrier-protein] dehydratase: BC1002_1762.
Step 12: trans-Oct-2-enoyl-[acp] <=> Octanoyl-[acp]. Octanoyl-[acp] + NAD+ <=> trans-Oct-2-enoyl-[acp] + NADH + H+ (R04958, EC 1.3.1.9). Catalysed by enoyl-[acyl-carrier protein] reductase I: BC1002_5544; enoyl-[acyl-carrier protein] reductase / trans-2-enoyl-CoA reductase (NAD+): BC1002_1544. Alternatively: Octanoyl-[acp] + NADP+ <=> trans-Oct-2-enoyl-[acp] + NADPH + H+ (R04959, EC 1.3.1.10). Catalysed by enoyl-[acyl-carrier protein] reductase I: BC1002_5544.
Step 13: Octanoyl-[acp] + Malonyl-[acyl-carrier protein] <=> 3-Oxodecanoyl-[acp]. Octanoyl-[acp] + Malonyl-[acyl-carrier protein] <=> 3-Oxodecanoyl-[acp] + CO2 + Acyl-carrier protein (R04960, EC 2.3.1.179, 2.3.1.41). Catalysed by 3-oxoacyl-[acyl-carrier-protein] synthase I: BC1002_2265, BC1002_2269; 3-oxoacyl-[acyl-carrier-protein] synthase II: BC1002_2139, BC1002_2266.
Step 14: 3-Oxodecanoyl-[acp] <=> (3R)-3-Hydroxydecanoyl-[acyl-carrier protein]. (3R)-3-Hydroxydecanoyl-[acyl-carrier protein] + NADP+ <=> 3-Oxodecanoyl-[acp] + NADPH (R04534, EC 1.1.1.100). Catalysed by 3-oxoacyl-[acyl-carrier protein] reductase: BC1002_0791, BC1002_0914, BC1002_1052, BC1002_1216, BC1002_1615, BC1002_2141, BC1002_2267, BC1002_5128, BC1002_5397, BC1002_5619, BC1002_6020, BC1002_6574.
Step 15: (3R)-3-Hydroxydecanoyl-[acyl-carrier protein] <=> trans-Dec-2-enoyl-[acp]. (3R)-3-Hydroxydecanoyl-[acyl-carrier protein] <=> trans-Dec-2-enoyl-[acp] + H2O (R04535, EC 4.2.1.59). Catalysed by 3-hydroxyacyl-[acyl-carrier-protein] dehydratase: BC1002_1762.
Step 16: trans-Dec-2-enoyl-[acp] <=> Decanoyl-[acp]. Decanoyl-[acp] + NAD+ <=> trans-Dec-2-enoyl-[acp] + NADH + H+ (R04961, EC 1.3.1.9). Catalysed by enoyl-[acyl-carrier protein] reductase I: BC1002_5544; enoyl-[acyl-carrier protein] reductase / trans-2-enoyl-CoA reductase (NAD+): BC1002_1544. Alternatively: Decanoyl-[acp] + NADP+ <=> trans-Dec-2-enoyl-[acp] + NADPH + H+ (R04962, EC 1.3.1.10). Catalysed by enoyl-[acyl-carrier protein] reductase I: BC1002_5544.
Step 17: Decanoyl-[acp] + Malonyl-[acyl-carrier protein] <=> 3-Oxododecanoyl-[acp]. Decanoyl-[acp] + Malonyl-[acyl-carrier protein] <=> 3-Oxododecanoyl-[acp] + CO2 + Acyl-carrier protein (R04963, EC 2.3.1.179, 2.3.1.41). Catalysed by 3-oxoacyl-[acyl-carrier-protein] synthase I: BC1002_2265, BC1002_2269; 3-oxoacyl-[acyl-carrier-protein] synthase II: BC1002_2139, BC1002_2266.
Step 18: 3-Oxododecanoyl-[acp] <=> (3R)-3-Hydroxydodecanoyl-[acyl-carrier protein]. (3R)-3-Hydroxydodecanoyl-[acyl-carrier protein] + NADP+ <=> 3-Oxododecanoyl-[acp] + NADPH + H+ (R04964, EC 1.1.1.100). Catalysed by 3-oxoacyl-[acyl-carrier protein] reductase: BC1002_0791, BC1002_0914, BC1002_1052, BC1002_1216, BC1002_1615, BC1002_2141, BC1002_2267, BC1002_5128, BC1002_5397, BC1002_5619, BC1002_6020, BC1002_6574.
Step 19: (3R)-3-Hydroxydodecanoyl-[acyl-carrier protein] <=> trans-Dodec-2-enoyl-[acp]. (3R)-3-Hydroxydodecanoyl-[acyl-carrier protein] <=> trans-Dodec-2-enoyl-[acp] + H2O (R04965, EC 4.2.1.59). Catalysed by 3-hydroxyacyl-[acyl-carrier-protein] dehydratase: BC1002_1762.
Step 20: trans-Dodec-2-enoyl-[acp] <=> Dodecanoyl-[acyl-carrier protein]. Dodecanoyl-[acyl-carrier protein] + NAD+ <=> trans-Dodec-2-enoyl-[acp] + NADH + H+ (R04724, EC 1.3.1.9). Catalysed by enoyl-[acyl-carrier protein] reductase I: BC1002_5544; enoyl-[acyl-carrier protein] reductase / trans-2-enoyl-CoA reductase (NAD+): BC1002_1544. Alternatively: Dodecanoyl-[acyl-carrier protein] + NADP+ <=> trans-Dodec-2-enoyl-[acp] + NADPH + H+ (R04725, EC 1.3.1.10). Catalysed by enoyl-[acyl-carrier protein] reductase I: BC1002_5544.
Step 21: Dodecanoyl-[acyl-carrier protein] + Malonyl-[acyl-carrier protein] <=> 3-Oxotetradecanoyl-[acp]. Dodecanoyl-[acyl-carrier protein] + Malonyl-[acyl-carrier protein] <=> 3-Oxotetradecanoyl-[acp] + CO2 + Acyl-carrier protein (R04726, EC 2.3.1.179, 2.3.1.41). Catalysed by 3-oxoacyl-[acyl-carrier-protein] synthase I: BC1002_2265, BC1002_2269; 3-oxoacyl-[acyl-carrier-protein] synthase II: BC1002_2139, BC1002_2266.
Step 22: 3-Oxotetradecanoyl-[acp] <=> (3R)-3-Hydroxytetradecanoyl-[acyl-carrier protein]. (3R)-3-Hydroxytetradecanoyl-[acyl-carrier protein] + NADP+ <=> 3-Oxotetradecanoyl-[acp] + NADPH + H+ (R04566, EC 1.1.1.100). Catalysed by 3-oxoacyl-[acyl-carrier protein] reductase: BC1002_0791, BC1002_0914, BC1002_1052, BC1002_1216, BC1002_1615, BC1002_2141, BC1002_2267, BC1002_5128, BC1002_5397, BC1002_5619, BC1002_6020, BC1002_6574.
Step 23: (3R)-3-Hydroxytetradecanoyl-[acyl-carrier protein] <=> trans-Tetradec-2-enoyl-[acp]. (3R)-3-Hydroxytetradecanoyl-[acyl-carrier protein] <=> trans-Tetradec-2-enoyl-[acp] + H2O (R04568, EC 4.2.1.59). Catalysed by 3-hydroxyacyl-[acyl-carrier-protein] dehydratase: BC1002_1762.
Step 24: trans-Tetradec-2-enoyl-[acp] <=> Tetradecanoyl-[acp]. Tetradecanoyl-[acp] + NAD+ <=> trans-Tetradec-2-enoyl-[acp] + NADH + H+ (R04966, EC 1.3.1.9). Catalysed by enoyl-[acyl-carrier protein] reductase I: BC1002_5544; enoyl-[acyl-carrier protein] reductase / trans-2-enoyl-CoA reductase (NAD+): BC1002_1544. Alternatively: Tetradecanoyl-[acp] + NADP+ <=> trans-Tetradec-2-enoyl-[acp] + NADPH + H+ (R04967, EC 1.3.1.10). Catalysed by enoyl-[acyl-carrier protein] reductase I: BC1002_5544.
Step 25: Tetradecanoyl-[acp] + Malonyl-[acyl-carrier protein] <=> 3-Oxohexadecanoyl-[acp]. Tetradecanoyl-[acp] + Malonyl-[acyl-carrier protein] <=> 3-Oxohexadecanoyl-[acp] + CO2 + Acyl-carrier protein (R04968, EC 2.3.1.179, 2.3.1.41). Catalysed by 3-oxoacyl-[acyl-carrier-protein] synthase I: BC1002_2265, BC1002_2269; 3-oxoacyl-[acyl-carrier-protein] synthase II: BC1002_2139, BC1002_2266.
Step 26: 3-Oxohexadecanoyl-[acp] <=> (3R)-3-Hydroxypalmitoyl-[acyl-carrier protein]. (3R)-3-Hydroxypalmitoyl-[acyl-carrier protein] + NADP+ <=> 3-Oxohexadecanoyl-[acp] + NADPH + H+ (R04543, EC 1.1.1.100). Catalysed by 3-oxoacyl-[acyl-carrier protein] reductase: BC1002_0791, BC1002_0914, BC1002_1052, BC1002_1216, BC1002_1615, BC1002_2141, BC1002_2267, BC1002_5128, BC1002_5397, BC1002_5619, BC1002_6020, BC1002_6574.
Step 27: (3R)-3-Hydroxypalmitoyl-[acyl-carrier protein] <=> trans-Hexadec-2-enoyl-[acp]. (3R)-3-Hydroxypalmitoyl-[acyl-carrier protein] <=> trans-Hexadec-2-enoyl-[acp] + H2O (R04544, EC 4.2.1.59). Catalysed by 3-hydroxyacyl-[acyl-carrier-protein] dehydratase: BC1002_1762.
Step 28: trans-Hexadec-2-enoyl-[acp] <=> Hexadecanoyl-[acp]. Hexadecanoyl-[acp] + NAD+ <=> trans-Hexadec-2-enoyl-[acp] + NADH + H+ (R04969, EC 1.3.1.9). Catalysed by enoyl-[acyl-carrier protein] reductase I: BC1002_5544; enoyl-[acyl-carrier protein] reductase / trans-2-enoyl-CoA reductase (NAD+): BC1002_1544. Alternatively: Hexadecanoyl-[acp] + NADP+ <=> trans-Hexadec-2-enoyl-[acp] + NADPH + H+ (R04970, EC 1.3.1.10). Catalysed by enoyl-[acyl-carrier protein] reductase I: BC1002_5544.

[beta-Oxidation (module M00087, complete in this genome)]
Step 1: Palmitoyl-CoA <=> trans-Hexadec-2-enoyl-CoA. Palmitoyl-CoA + FAD <=> trans-Hexadec-2-enoyl-CoA + FADH2 (R01279, EC 1.3.8.7, 1.3.99.-). Catalysed by acyl-CoA dehydrogenase: BC1002_0980, BC1002_1296, BC1002_4975, BC1002_5322, BC1002_5364; acyl-CoA dehydrogenase: BC1002_1217.
Step 2: trans-Hexadec-2-enoyl-CoA <=> (S)-3-Hydroxyhexadecanoyl-CoA. (S)-3-Hydroxyhexadecanoyl-CoA <=> trans-Hexadec-2-enoyl-CoA + H2O (R04738, EC 4.2.1.17). Catalysed by enoyl-CoA hydratase: BC1002_2744.
Step 3: (S)-3-Hydroxyhexadecanoyl-CoA <=> 3-Oxopalmitoyl-CoA. (S)-3-Hydroxyhexadecanoyl-CoA + NAD+ <=> 3-Oxopalmitoyl-CoA + NADH + H+ (R04737, EC 1.1.1.35). Catalysed by 3-hydroxyacyl-CoA dehydrogenase: BC1002_0381, BC1002_1473, BC1002_1988, BC1002_4079.
Step 4: 3-Oxopalmitoyl-CoA <=> Tetradecanoyl-CoA + Acetyl-CoA. Tetradecanoyl-CoA + Acetyl-CoA <=> CoA + 3-Oxopalmitoyl-CoA (R03991, EC 2.3.1.16). Catalysed by acetyl-CoA acyltransferase: BC1002_0382.
Step 5: Tetradecanoyl-CoA <=> trans-Tetradec-2-enoyl-CoA. Tetradecanoyl-CoA + FAD <=> trans-Tetradec-2-enoyl-CoA + FADH2 (R03990, EC 1.3.8.7, 1.3.99.-). Catalysed by acyl-CoA dehydrogenase: BC1002_0980, BC1002_1296, BC1002_4975, BC1002_5322, BC1002_5364; acyl-CoA dehydrogenase: BC1002_1217.
Step 6: trans-Tetradec-2-enoyl-CoA <=> (S)-3-Hydroxytetradecanoyl-CoA. (S)-3-Hydroxytetradecanoyl-CoA <=> trans-Tetradec-2-enoyl-CoA + H2O (R04740, EC 4.2.1.17). Catalysed by enoyl-CoA hydratase: BC1002_2744.
Step 7: (S)-3-Hydroxytetradecanoyl-CoA <=> 3-Oxotetradecanoyl-CoA. (S)-3-Hydroxytetradecanoyl-CoA + NAD+ <=> 3-Oxotetradecanoyl-CoA + NADH (R04739, EC 1.1.1.35). Catalysed by 3-hydroxyacyl-CoA dehydrogenase: BC1002_0381, BC1002_1473, BC1002_1988, BC1002_4079.
Step 8: 3-Oxotetradecanoyl-CoA <=> Lauroyl-CoA + Acetyl-CoA. Lauroyl-CoA + Acetyl-CoA <=> CoA + 3-Oxotetradecanoyl-CoA (R03858, EC 2.3.1.16). Catalysed by acetyl-CoA acyltransferase: BC1002_0382.
Step 9: Lauroyl-CoA <=> 2-trans-Dodecenoyl-CoA. Lauroyl-CoA + FAD <=> 2-trans-Dodecenoyl-CoA + FADH2 (R03857, EC 1.3.8.7, 1.3.99.-). Catalysed by acyl-CoA dehydrogenase: BC1002_0980, BC1002_1296, BC1002_4975, BC1002_5322, BC1002_5364; acyl-CoA dehydrogenase: BC1002_1217.
Step 10: 2-trans-Dodecenoyl-CoA <=> (S)-3-Hydroxydodecanoyl-CoA. (S)-3-Hydroxydodecanoyl-CoA <=> 2-trans-Dodecenoyl-CoA + H2O (R04170, EC 4.2.1.17). Catalysed by enoyl-CoA hydratase: BC1002_2744.
Step 11: (S)-3-Hydroxydodecanoyl-CoA <=> 3-Oxododecanoyl-CoA. (S)-3-Hydroxydodecanoyl-CoA + NAD+ <=> 3-Oxododecanoyl-CoA + NADH + H+ (R04741, EC 1.1.1.35). Catalysed by 3-hydroxyacyl-CoA dehydrogenase: BC1002_0381, BC1002_1473, BC1002_1988, BC1002_4079.
Step 12: 3-Oxododecanoyl-CoA <=> Decanoyl-CoA + Acetyl-CoA. Decanoyl-CoA + Acetyl-CoA <=> CoA + 3-Oxododecanoyl-CoA (R04742, EC 2.3.1.16). Catalysed by acetyl-CoA acyltransferase: BC1002_0382.
Step 13: Decanoyl-CoA <=> trans-Dec-2-enoyl-CoA. Decanoyl-CoA + FAD <=> trans-Dec-2-enoyl-CoA + FADH2 (R04754, EC 1.3.8.7, 1.3.99.-). Catalysed by acyl-CoA dehydrogenase: BC1002_0980, BC1002_1296, BC1002_4975, BC1002_5322, BC1002_5364; acyl-CoA dehydrogenase: BC1002_1217.
Step 14: trans-Dec-2-enoyl-CoA <=> (S)-Hydroxydecanoyl-CoA. (S)-Hydroxydecanoyl-CoA <=> trans-Dec-2-enoyl-CoA + H2O (R04744, EC 4.2.1.17). Catalysed by enoyl-CoA hydratase: BC1002_2744.
Step 15: (S)-Hydroxydecanoyl-CoA <=> 3-Oxodecanoyl-CoA. (S)-Hydroxydecanoyl-CoA + NAD+ <=> 3-Oxodecanoyl-CoA + NADH + H+ (R04743, EC 1.1.1.35). Catalysed by 3-hydroxyacyl-CoA dehydrogenase: BC1002_0381, BC1002_1473, BC1002_1988, BC1002_4079.
Step 16: 3-Oxodecanoyl-CoA <=> Octanoyl-CoA + Acetyl-CoA. Octanoyl-CoA + Acetyl-CoA <=> CoA + 3-Oxodecanoyl-CoA (R03778, EC 2.3.1.16). Catalysed by acetyl-CoA acyltransferase: BC1002_0382.
Step 17: Octanoyl-CoA <=> trans-Oct-2-enoyl-CoA. Octanoyl-CoA + FAD <=> trans-Oct-2-enoyl-CoA + FADH2 (R03777, EC 1.3.8.7, 1.3.99.-). Catalysed by acyl-CoA dehydrogenase: BC1002_0980, BC1002_1296, BC1002_4975, BC1002_5322, BC1002_5364; acyl-CoA dehydrogenase: BC1002_1217.
Step 18: trans-Oct-2-enoyl-CoA <=> (S)-3-Hydroxyoctanoyl-CoA. (S)-3-Hydroxyoctanoyl-CoA <=> trans-Oct-2-enoyl-CoA + H2O (R04746, EC 4.2.1.17). Catalysed by enoyl-CoA hydratase: BC1002_2744.
Step 19: (S)-3-Hydroxyoctanoyl-CoA <=> 3-Oxooctanoyl-CoA. (S)-3-Hydroxyoctanoyl-CoA + NAD+ <=> 3-Oxooctanoyl-CoA + NADH + H+ (R04745, EC 1.1.1.35). Catalysed by 3-hydroxyacyl-CoA dehydrogenase: BC1002_0381, BC1002_1473, BC1002_1988, BC1002_4079.
Step 20: 3-Oxooctanoyl-CoA <=> Hexanoyl-CoA + Acetyl-CoA. Hexanoyl-CoA + Acetyl-CoA <=> CoA + 3-Oxooctanoyl-CoA (R04747, EC 2.3.1.16). Catalysed by acetyl-CoA acyltransferase: BC1002_0382.
Step 21: Hexanoyl-CoA <=> trans-Hex-2-enoyl-CoA. Hexanoyl-CoA + FAD <=> trans-Hex-2-enoyl-CoA + FADH2 (R04751, EC 1.3.8.1, 1.3.8.7, 1.3.99.-). Catalysed by butyryl-CoA dehydrogenase: BC1002_0194; acyl-CoA dehydrogenase: BC1002_0980, BC1002_1296, BC1002_4975, BC1002_5322, BC1002_5364; acyl-CoA dehydrogenase: BC1002_1217.
Step 22: trans-Hex-2-enoyl-CoA <=> (S)-Hydroxyhexanoyl-CoA. (S)-Hydroxyhexanoyl-CoA <=> trans-Hex-2-enoyl-CoA + H2O (R04749, EC 4.2.1.17). Catalysed by enoyl-CoA hydratase: BC1002_2744.
Step 23: (S)-Hydroxyhexanoyl-CoA <=> 3-Oxohexanoyl-CoA. (S)-Hydroxyhexanoyl-CoA + NAD+ <=> 3-Oxohexanoyl-CoA + NADH + H+ (R04748, EC 1.1.1.35). Catalysed by 3-hydroxyacyl-CoA dehydrogenase: BC1002_0381, BC1002_1473, BC1002_1988, BC1002_4079.
Step 24: 3-Oxohexanoyl-CoA <=> Butanoyl-CoA + Acetyl-CoA. Acetyl-CoA + Butanoyl-CoA <=> CoA + 3-Oxohexanoyl-CoA (R01177, EC 2.3.1.16, 2.3.1.9). Catalysed by acetyl-CoA C-acetyltransferase: BC1002_0196, BC1002_1214, BC1002_1413, BC1002_1419, BC1002_1474, BC1002_4068, BC1002_4078, BC1002_5652; acetyl-CoA acyltransferase: BC1002_0382.
Step 25: Butanoyl-CoA <=> Crotonoyl-CoA. Butanoyl-CoA + FAD <=> FADH2 + Crotonoyl-CoA (R01175, EC 1.3.8.1, 1.3.8.7, 1.3.99.-). Catalysed by butyryl-CoA dehydrogenase: BC1002_0194; acyl-CoA dehydrogenase: BC1002_0980, BC1002_1296, BC1002_4975, BC1002_5322, BC1002_5364; acyl-CoA dehydrogenase: BC1002_1217.
Step 26: Crotonoyl-CoA <=> (S)-3-Hydroxybutanoyl-CoA. (S)-3-Hydroxybutanoyl-CoA <=> Crotonoyl-CoA + H2O (R03026, EC 4.2.1.17). Catalysed by enoyl-CoA hydratase: BC1002_2744.
Step 27: (S)-3-Hydroxybutanoyl-CoA <=> Acetoacetyl-CoA. (S)-3-Hydroxybutanoyl-CoA + NAD+ <=> Acetoacetyl-CoA + NADH + H+ (R01975, EC 1.1.1.35). Catalysed by 3-hydroxyacyl-CoA dehydrogenase: BC1002_0381, BC1002_1473, BC1002_1988, BC1002_4079.
Step 28: Acetoacetyl-CoA <=> Acetyl-CoA. 2 Acetyl-CoA <=> CoA + Acetoacetyl-CoA (R00238, EC 2.3.1.16, 2.3.1.9). Catalysed by acetyl-CoA C-acetyltransferase: BC1002_0196, BC1002_1214, BC1002_1413, BC1002_1419, BC1002_1474, BC1002_4068, BC1002_4078, BC1002_5652; acetyl-CoA acyltransferase: BC1002_0382.

[Reductive pentose phosphate cycle (Calvin cycle) (module M00165, complete in this genome)]
Step 1: CO2 + D-Ribulose 1,5-bisphosphate <=> 3-Phospho-D-glycerate. D-Ribulose 1,5-bisphosphate + CO2 + H2O <=> 2 3-Phospho-D-glycerate (R00024, EC 4.1.1.39). Catalysed by ribulose-bisphosphate carboxylase large chain: BC1002_3207; ribulose-bisphosphate carboxylase small chain: BC1002_3208.
Step 2: 3-Phospho-D-glycerate <=> 3-Phospho-D-glyceroyl phosphate. ATP + 3-Phospho-D-glycerate <=> ADP + 3-Phospho-D-glyceroyl phosphate (R01512, EC 2.7.2.3). Catalysed by phosphoglycerate kinase: BC1002_2537.
Step 3: 3-Phospho-D-glyceroyl phosphate <=> D-Glyceraldehyde 3-phosphate. D-Glyceraldehyde 3-phosphate + Orthophosphate + NAD+ <=> 3-Phospho-D-glyceroyl phosphate + NADH + H+ (R01061, EC 1.2.1.12). Catalysed by glyceraldehyde 3-phosphate dehydrogenase (phosphorylating): BC1002_2652.
Step 4: D-Glyceraldehyde 3-phosphate <=> Glycerone phosphate (R01015, EC 5.3.1.1). Catalysed by triosephosphate isomerase (TIM): BC1002_0954.
Step 5: D-Glyceraldehyde 3-phosphate + Glycerone phosphate <=> D-Fructose 1,6-bisphosphate. D-Fructose 1,6-bisphosphate <=> Glycerone phosphate + D-Glyceraldehyde 3-phosphate (R01068, EC 4.1.2.13). Catalysed by fructose-bisphosphate aldolase, class I: BC1002_3891; fructose-bisphosphate aldolase, class II: BC1002_2535, BC1002_3213.
Step 6: D-Fructose 1,6-bisphosphate <=> D-Fructose 6-phosphate. D-Fructose 1,6-bisphosphate + H2O <=> D-Fructose 6-phosphate + Orthophosphate (R00762, EC 3.1.3.11). Catalysed by fructose-1,6-bisphosphatase I / sedoheptulose-1,7-bisphosphatase: BC1002_3210; fructose-1,6-bisphosphatase I: BC1002_2284.
Step 7: D-Fructose 6-phosphate + D-Glyceraldehyde 3-phosphate <=> D-Erythrose 4-phosphate + D-Xylulose 5-phosphate (R01067, EC 2.2.1.1). Catalysed by transketolase: BC1002_2653, BC1002_3212, BC1002_3922, BC1002_6124, BC1002_6125.
Step 8: D-Erythrose 4-phosphate + Glycerone phosphate <=> Sedoheptulose 1,7-bisphosphate. Sedoheptulose 1,7-bisphosphate <=> Glycerone phosphate + D-Erythrose 4-phosphate (R01829, EC 4.1.2.13). Catalysed by fructose-bisphosphate aldolase, class I: BC1002_3891; fructose-bisphosphate aldolase, class II: BC1002_2535, BC1002_3213.
Step 9: From the product of step 7: D-Erythrose 4-phosphate + D-Fructose 6-phosphate <=> Sedoheptulose 7-phosphate + D-Glyceraldehyde 3-phosphate. Sedoheptulose 7-phosphate + D-Glyceraldehyde 3-phosphate <=> D-Erythrose 4-phosphate + D-Fructose 6-phosphate (R08575, EC 2.2.1.2). Catalysed by transaldolase: BC1002_0856.
Step 10: From the product of step 8: Sedoheptulose 1,7-bisphosphate <=> Sedoheptulose 7-phosphate. Sedoheptulose 1,7-bisphosphate + H2O <=> Sedoheptulose 7-phosphate + Orthophosphate (R01845, EC 3.1.3.11, 3.1.3.37). Catalysed by fructose-1,6-bisphosphatase I / sedoheptulose-1,7-bisphosphatase: BC1002_3210.
Step 11: Sedoheptulose 7-phosphate + D-Glyceraldehyde 3-phosphate <=> D-Ribose 5-phosphate + D-Xylulose 5-phosphate (R01641, EC 2.2.1.1). Catalysed by transketolase: BC1002_2653, BC1002_3212, BC1002_3922, BC1002_6124, BC1002_6125.
Step 12: D-Ribose 5-phosphate <=> D-Ribulose 5-phosphate (R01056, EC 5.3.1.6). Catalysed by ribose 5-phosphate isomerase A: BC1002_1288.
Step 13: From the product of step 11: D-Xylulose 5-phosphate <=> D-Ribulose 5-phosphate. D-Ribulose 5-phosphate <=> D-Xylulose 5-phosphate (R01529, EC 5.1.3.1). Catalysed by ribulose-phosphate 3-epimerase: BC1002_2752, BC1002_3214.
Step 14: D-Ribulose 5-phosphate <=> D-Ribulose 1,5-bisphosphate. ATP + D-Ribulose 5-phosphate <=> ADP + D-Ribulose 1,5-bisphosphate (R01523, EC 2.7.1.19). Catalysed by phosphoribulokinase: BC1002_3211.

[Citrate cycle (TCA cycle, Krebs cycle) (module M00009, complete in this genome)]
Step 1: Acetyl-CoA + Oxaloacetate <=> Citrate. Citrate + CoA <=> Acetyl-CoA + H2O + Oxaloacetate (R00351, EC 2.3.3.1, 2.3.3.5). Catalysed by citrate synthase: BC1002_2442, BC1002_4096, BC1002_5202; 2-methylcitrate synthase: BC1002_3338, BC1002_5193.
Step 2: Citrate <=> Isocitrate. Citrate <=> cis-Aconitate + H2O (R01325, EC 4.2.1.3). Catalysed by aconitate hydratase: BC1002_5190; aconitate hydratase 2 / 2-methylisocitrate dehydratase: BC1002_6090. Then: Isocitrate <=> cis-Aconitate + H2O (R01900, EC 4.2.1.3). Catalysed by aconitate hydratase: BC1002_5190; aconitate hydratase 2 / 2-methylisocitrate dehydratase: BC1002_6090. Alternatively: Citrate <=> Isocitrate (R01324, EC 4.2.1.3). Catalysed by aconitate hydratase: BC1002_5190; aconitate hydratase 2 / 2-methylisocitrate dehydratase: BC1002_6090.
Step 3: Isocitrate <=> 2-Oxoglutarate. Isocitrate + NADP+ <=> Oxalosuccinate + NADPH + H+ (R01899, EC 1.1.1.42). Catalysed by isocitrate dehydrogenase: BC1002_0850, BC1002_2409, BC1002_4714. Then: Oxalosuccinate <=> 2-Oxoglutarate + CO2 (R00268, EC 1.1.1.42). Catalysed by isocitrate dehydrogenase: BC1002_0850, BC1002_2409, BC1002_4714. Alternatively: Isocitrate + NADP+ <=> 2-Oxoglutarate + CO2 + NADPH + H+ (R00267, EC 1.1.1.42). Catalysed by isocitrate dehydrogenase: BC1002_0850, BC1002_2409, BC1002_4714.
Step 4: 2-Oxoglutarate + Enzyme N6-(lipoyl)lysine => [Dihydrolipoyllysine-residue succinyltransferase] S-succinyldihydrolipoyllysine. 2-Oxoglutarate + Thiamin diphosphate <=> 3-Carboxy-1-hydroxypropyl-ThPP + CO2 (R00621, EC 1.2.4.2). Catalysed by 2-oxoglutarate dehydrogenase E1 component: BC1002_1197. Then: 3-Carboxy-1-hydroxypropyl-ThPP + Enzyme N6-(lipoyl)lysine <=> [Dihydrolipoyllysine-residue succinyltransferase] S-succinyldihydrolipoyllysine + Thiamin diphosphate (R03316, EC 1.2.4.2). Catalysed by 2-oxoglutarate dehydrogenase E1 component: BC1002_1197. Alternatively: 2-Oxoglutarate + Enzyme N6-(lipoyl)lysine <=> [Dihydrolipoyllysine-residue succinyltransferase] S-succinyldihydrolipoyllysine + CO2 (R01700, EC 1.2.4.2). Catalysed by 2-oxoglutarate dehydrogenase E1 component: BC1002_1197.
Step 5: [Dihydrolipoyllysine-residue succinyltransferase] S-succinyldihydrolipoyllysine => Succinyl-CoA + Enzyme N6-(dihydrolipoyl)lysine. Succinyl-CoA + Enzyme N6-(dihydrolipoyl)lysine <=> CoA + [Dihydrolipoyllysine-residue succinyltransferase] S-succinyldihydrolipoyllysine (R02570, EC 2.3.1.61). Catalysed by 2-oxoglutarate dehydrogenase E2 component (dihydrolipoamide succinyltransferase): BC1002_1198.
Step 6: Enzyme N6-(dihydrolipoyl)lysine <=> Enzyme N6-(lipoyl)lysine. Enzyme N6-(dihydrolipoyl)lysine + NAD+ <=> Enzyme N6-(lipoyl)lysine + NADH + H+ (R07618, EC 1.8.1.4). Catalysed by dihydrolipoyl dehydrogenase: BC1002_1199, BC1002_1901.
Step 7: Succinyl-CoA <=> Succinate. ATP + Succinate + CoA <=> ADP + Orthophosphate + Succinyl-CoA (R00405, EC 6.2.1.5). Catalysed by succinyl-CoA synthetase alpha subunit: BC1002_2552; succinyl-CoA synthetase beta subunit: BC1002_2553. Alternatively: Succinyl-CoA + Acetate <=> Acetyl-CoA + Succinate (R10343, EC 2.8.3.18). Catalysed by succinyl-CoA:acetate CoA-transferase: BC1002_3634.
Step 8: Succinate <=> Fumarate. Quinone + Succinate <=> Hydroquinone + Fumarate (R02164, EC 1.3.5.1). Catalysed by succinate dehydrogenase flavoprotein subunit: BC1002_5199; succinate dehydrogenase iron-sulfur subunit: BC1002_5200, BC1002_6385; succinate dehydrogenase cytochrome b subunit: BC1002_5197; succinate dehydrogenase membrane anchor subunit: BC1002_5198.
Step 9: Fumarate <=> (S)-Malate. (S)-Malate <=> Fumarate + H2O (R01082, EC 4.2.1.2). Catalysed by fumarate hydratase, class I: BC1002_1030; fumarate hydratase, class II: BC1002_2178.
Step 10: (S)-Malate <=> Oxaloacetate. (S)-Malate + NAD+ <=> Oxaloacetate + NADH + H+ (R00342, EC 1.1.1.37). Catalysed by malate dehydrogenase: BC1002_5195.

[Tetrahydrofolate biosynthesis, GTP => THF (module M00126, complete in this genome)]
Step 1: GTP <=> Formamidopyrimidine nucleoside triphosphate. GTP + H2O <=> Formamidopyrimidine nucleoside triphosphate (R00428, EC 3.5.4.16). Catalysed by GTP cyclohydrolase IA: BC1002_4574; GTP cyclohydrolase IB: BC1002_5273.
Step 2: Formamidopyrimidine nucleoside triphosphate <=> 2,5-Diaminopyrimidine nucleoside triphosphate. Formamidopyrimidine nucleoside triphosphate + H2O <=> 2,5-Diaminopyrimidine nucleoside triphosphate + Formate (R05046, EC 3.5.4.16). Catalysed by GTP cyclohydrolase IA: BC1002_4574; GTP cyclohydrolase IB: BC1002_5273.
Step 3: 2,5-Diaminopyrimidine nucleoside triphosphate <=> 2,5-Diamino-6-(5'-triphosphoryl-3',4'-trihydroxy-2'-oxopentyl)-amino-4-oxopyrimidine (R05048, EC 3.5.4.16). Catalysed by GTP cyclohydrolase IA: BC1002_4574; GTP cyclohydrolase IB: BC1002_5273.
Step 4: 2,5-Diamino-6-(5'-triphosphoryl-3',4'-trihydroxy-2'-oxopentyl)-amino-4-oxopyrimidine <=> 7,8-Dihydroneopterin 3'-triphosphate. 7,8-Dihydroneopterin 3'-triphosphate + H2O <=> 2,5-Diamino-6-(5'-triphosphoryl-3',4'-trihydroxy-2'-oxopentyl)-amino-4-oxopyrimidine (R04639, EC 3.5.4.16). Catalysed by GTP cyclohydrolase IA: BC1002_4574; GTP cyclohydrolase IB: BC1002_5273.
Step 5: 7,8-Dihydroneopterin 3'-triphosphate <=> Dihydroneopterin phosphate. 7,8-Dihydroneopterin 3'-triphosphate + H2O <=> Dihydroneopterin phosphate + Diphosphate (R04638, EC 3.6.1.67). Catalysed by dihydroneopterin triphosphate diphosphatase: BC1002_0377.
Step 6: Dihydroneopterin phosphate <=> 7,8-Dihydroneopterin. Reaction R04621. No gene is listed for this step.
Step 7: 7,8-Dihydroneopterin <=> 6-(Hydroxymethyl)-7,8-dihydropterin. 7,8-Dihydroneopterin <=> Glycolaldehyde + 6-(Hydroxymethyl)-7,8-dihydropterin (R03504, EC 4.1.2.25). Catalysed by 7,8-dihydroneopterin aldolase/epimerase/oxygenase: BC1002_2950, BC1002_3218.
Step 8: 6-(Hydroxymethyl)-7,8-dihydropterin <=> 6-Hydroxymethyl-7,8-dihydropterin diphosphate. ATP + 6-(Hydroxymethyl)-7,8-dihydropterin <=> AMP + 6-Hydroxymethyl-7,8-dihydropterin diphosphate (R03503, EC 2.7.6.3). Catalysed by 2-amino-4-hydroxy-6-hydroxymethyldihydropteridine diphosphokinase: BC1002_0510.
Step 9: From the product of step 7: 6-(Hydroxymethyl)-7,8-dihydropterin <=> Dihydropteroate. 6-(Hydroxymethyl)-7,8-dihydropterin + 4-Aminobenzoate <=> Dihydropteroate + H2O (R03066, EC 2.5.1.15). Catalysed by dihydropteroate synthase: BC1002_2091.
Step 10: From the product of step 8: 6-Hydroxymethyl-7,8-dihydropterin diphosphate <=> Dihydropteroate. 6-Hydroxymethyl-7,8-dihydropterin diphosphate + 4-Aminobenzoate <=> Diphosphate + Dihydropteroate (R03067, EC 2.5.1.15). Catalysed by dihydropteroate synthase: BC1002_2091.
Step 11: Dihydropteroate <=> Dihydrofolate. ATP + Dihydropteroate + L-Glutamate <=> ADP + Orthophosphate + Dihydrofolate (R02237, EC 6.3.2.12, 6.3.2.17). Catalysed by dihydrofolate synthase / folylpolyglutamate synthase: BC1002_5215.
